bin_169 (David-Lee86/min-com-choc): methylglyoxal degradation I
Organism: an organism or community that the file does not name
3 reactions and 7 genes.

1. RXN-20917
   an electron-transfer quinone + (R)-lactate → an electron-transfer quinol + pyruvate  (cytosol)
   Genes: bin_169_contig37_13521_15260_+

2. S-(2-Hydroxyacyl)glutathione hydrolase (GLYOXII-RXN)
   (R)-S-lactoylglutathione + H2O → H+ + glutathione + (R)-lactate  (cytosol)
   Genes: (bin_169_contig5_8201_8956_-) or (bin_169_contig72_47982_48326_+) or (bin_169_contig72_47698_47859_+)

3. (R)-S-Lactoylglutathione methylglyoxal-lyase (isomerizing) (GLYOXI-RXN)
   methylglyoxal + glutathione → (R)-S-lactoylglutathione  (cytosol)
   Genes: (bin_169_contig73_55453_55860_-) or (bin_169_contig56_12078_12437_+) or (bin_169_contig22_36506_36781_+)